One subsystem of Lactobacillus salivarius strain KLW009 (Tjmoutinho/Lactobacillus), a genome-scale metabolic model of Ligilactobacillus salivarius: 13 reactions and 20 genes.
The model file names no subsystems; reactions are grouped by the subsystem or pathway that their identifiers have in BiGG, VMH, KEGG or MetaCyc, so a group may be only a fragment of its pathway.

1. ATP:D-ribose 5-phosphotransferase, EC 2.7.1.15
   ATP + D-Ribose <-> ADP + H+ + ribose-5-phosphate  (cytosol)
   Genes: 1624__SBML_DOTcSBML_DOT__peg_._815

2. ATP:D-ribose-5-phosphate diphosphotransferase, EC 2.7.6.1
   ATP + ribose-5-phosphate <-> AMP + H+ + PRPP  (cytosol)
   Genes: 1624__SBML_DOTcSBML_DOT__peg_._1499 or 1624__SBML_DOTcSBML_DOT__peg_._1738

3. Sedoheptulose-7-phosphate:D-glyceraldehyde-3-phosphate glycolaldehyde transferase, EC 2.2.1.1
   Glyceraldehyde3-phosphate + Sedoheptulose7-phosphate <-> ribose-5-phosphate + D-Xylulose5-phosphate  (cytosol)
   Genes: 1624__SBML_DOTcSBML_DOT__peg_._102 or 1624__SBML_DOTcSBML_DOT__peg_._413

4. D-Ribose 1,5-phosphomutase, EC 5.4.2.2, 5.4.2.7
   Ribose 1-phosphate <-> ribose-5-phosphate  (cytosol)
   Genes: 1624__SBML_DOTcSBML_DOT__peg_._1355

5. D-Ribulose-5-phosphate 3-epimerase, EC 5.1.3.1
   D-Ribulose5-phosphate <-> D-Xylulose5-phosphate  (cytosol)
   Genes: (1624__SBML_DOTcSBML_DOT__peg_._1218 or 1624__SBML_DOTcSBML_DOT__peg_._1282 or 1624__SBML_DOTcSBML_DOT__peg_._1421 or 1624__SBML_DOTcSBML_DOT__peg_._411) or 1624__SBML_DOTcSBML_DOT__peg_._333

6. D-Xylulose 5-phosphate D-glyceraldehyde-3-phosphate-lyase (adding phosphate; acetyl-phosphate-forming), EC 4.1.2.22, 4.1.2.9
   Phosphate + D-Xylulose5-phosphate -> H2O + Glyceraldehyde3-phosphate + Acetylphosphate  (cytosol)
   Genes: 1624__SBML_DOTcSBML_DOT__peg_._1414 or 1624__SBML_DOTcSBML_DOT__peg_._1823

7. sedoheptulose-7-phosphate:D-glyceraldehyde-3-phosphate glyceronetransferase, EC 2.2.1.2
   Glyceraldehyde3-phosphate + Sedoheptulose7-phosphate <-> D-fructose-6-phosphate + D-Erythrose4-phosphate  (cytosol)
   Genes: 1624__SBML_DOTcSBML_DOT__peg_._412 or 1624__SBML_DOTcSBML_DOT__peg_._459

8. ATP:2-dehydro-3-deoxy-D-gluconate 6-phosphotransferase, EC 2.7.1.178, 2.7.1.45
   ATP + 2-keto-3-deoxygluconate <-> ADP + H+ + 2-Keto-3-deoxy-6-phosphogluconate  (cytosol)
   Genes: 1624__SBML_DOTcSBML_DOT__peg_._321

9. ATP:(R)-glycerate 2-phosphotransferase, EC 2.7.1.-, 2.7.1.165, 2.7.1.31
   ATP + Glycerate <-> ADP + H+ + 2-Phospho-D-glycerate  (cytosol)
   Genes: 1624__SBML_DOTcSBML_DOT__peg_._748

10. Deoxyribokinase, EC 2.7.1.15
   ADP + H+ + deoxyribose-5-phosphate <-> ATP + Thyminose  (cytosol)
   Genes: 1624__SBML_DOTcSBML_DOT__peg_._815

11. beta-D-Glucose-6-phosphate:NADP+ 1-oxoreductase, EC 1.1.1.49
   NADP + beta-D-Glucose 6-phosphate <-> NADPH + H+ + 6-phospho-D-glucono-1-5-lactone  (cytosol)
   Genes: 1624__SBML_DOTcSBML_DOT__peg_._793

12. 6-Phospho-D-glucono-1,5-lactone lactonohydrolase, EC 3.1.1.31
   H2O + 6-phospho-D-glucono-1-5-lactone -> H+ + 6-Phospho-D-gluconate  (cytosol)
   Genes: 1624__SBML_DOTcSBML_DOT__peg_._241

13. 6-Phospho-D-gluconate:NADP+ 2-oxidoreductase (decarboxylating), EC 1.1.1.351, 1.1.1.44
   NADP + 6-Phospho-D-gluconate -> NADPH + CO2 + D-Ribulose5-phosphate  (cytosol)
   Genes: 1624__SBML_DOTcSBML_DOT__peg_._634

Subsystem: Pentose phosphate pathway